One subsystem of 214851.71 (emmamglass/ProbioticsAndWomensHealth), a genome-scale metabolic model of Subdoligranulum variabile: 3 reactions and 1 gene.
The model file names no subsystems; reactions are grouped by the subsystem or pathway that their identifiers have in BiGG, VMH, KEGG or MetaCyc, so a group may be only a fragment of its pathway.
Gene identifiers with a prefix, such as efl:EF62_0496, appear to be sequence matches in KEGG and can belong to other species.

- 2-Phenyl-1,3-propanediol monocarbamate + NAD <=> 3-Carbamoyl-2-phenylpropionaldehyde + NADH + H+ in the cytosol. 2-phenyl-1,3-propanediol monocarbamate:NAD+ oxidoreductase (EC 1.1.1.1), encoded by efl:EF62_0496.
- 4-Hydroxy-5-phenyltetrahydro-1,3-oxazin-2-one + NAD => 5-Phenyl-1,3-oxazinane-2,4-dione + NADH + H+ in the cytosol. 4-hydroxy-5-phenyltetrahydro-1,3-oxazin-2-one:NAD+ oxidoreductase (EC 1.1.1.1), encoded by efl:EF62_0496.
- Aldophosphamide + NADH + H+ <=> Alcophosphamide + NAD in the cytosol. alcophosphamide:NAD+ oxidoreductase (EC 1.1.1.1), encoded by efl:EF62_0496.

Subsystem: Drug metabolism - cytochrome P450